Purine metabolism in Carboxydothermus hydrogenoformans (strain Z-2901 / DSM 6008)
Subsystem of Path2Models BMID000000141550, a genome-scale metabolic model of Carboxydothermus hydrogenoformans (strain Z-2901 / DSM 6008). It holds 85 reactions and 89 genes.
The model assigns no subsystems; reactions are grouped by the KEGG pathway of their KEGG reaction, so a group may be only a fragment of its pathway. Arrows are two-way because the pipeline did not curate directions.

- pyruvate + ATP ⇌ H(+) + ADP + phosphoenolpyruvate in the intracellular. ATP:pyruvate 2-O-phosphotransferase (EC 2.7.1.40), encoded by CHY_1144 or CHY_0215 or MetaCyc_GJCN_1143_MONOMER.
- H(+) + pyruvate + GTP ⇌ H(+) + GDP(2-) + phosphoenolpyruvate in the intracellular. GTP:pyruvate 2-O-phosphotransferase (EC 2.7.1.40), encoded by CHY_1144 or CHY_0215.
- thioredoxin + GDP(2-) ⇌ thioredoxin disulfide + H2O + dGDP in the intracellular. 2'-Deoxyguanosine 5'-diphosphate:oxidized-thioredoxin 2'-oxidoreductase (EC 1.17.4.1), encoded by CHY_0676.
- dGDP + ADP ⇌ ATP + dGMP(2-) in the intracellular. ATP:dGMP phosphotransferase (EC 2.7.4.12, 2.7.4.8), encoded by CHY_1488.
- H2O + dGMP(2-) ⇌ 2'-deoxyguanosine + phosphate in the intracellular. 2'-Deoxyguanosine 5'-monophosphate phosphohydrolase (EC 3.1.3.2, 3.1.3.31, 3.1.3.5, 3.1.3.6, 3.6.1.11), encoded by CHY_0957.
- H2O + dGTP(3-) ⇌ H(+) + triphosphate(4-) + 2'-deoxyguanosine in the intracellular. dGTP triphosphohydrolase (EC 3.1.5.1), encoded by CHY_0453.
- H(+) + dGMP(2-) + ADP ⇌ ATP + 2'-deoxyguanosine in the intracellular. ATP:deoxyguanosine 5'-phosphotransferase (EC 2.7.1.113, 2.7.1.74), encoded by CHY_0957.
- H2O + dGTP(3-) ⇌ H(+) + diphosphate(3-) + dGMP(2-) in the intracellular. 2'-Deoxyguanosine 5'-triphosphate diphosphohydrolase (EC 3.5.4.25, 3.6.1.-, 3.6.1.19, 3.6.1.23, 3.6.1.55, 3.6.1.56), encoded by CHY_0315.
- H2O + L-glutamine zwitterion + 5-phosphoribosyl diphosphate ⇌ diphosphate(3-) + 5-phosphonato-D-ribosylaminium(1-) + L-glutamate in the intracellular. 5-phosphoribosylamine:diphosphate phospho-alpha-D-ribosyltransferase (glutamate-amidating) (EC 2.4.2.14), encoded by CHY_1075 or MetaCyc_GJCN_1074_MONOMER.
- H2O + 5'-xanthylate(2-) + ATP + L-glutamine zwitterion ⇌ 2 H(+) + diphosphate(3-) + GMP(3-) + AMP + L-glutamate in the intracellular. Xanthosine-5'-phosphate:L-glutamine amido-ligase (AMP-forming) (EC 6.3.4.1, 6.3.5.2), encoded by CHY_1068 or MetaCyc_GJCN_717_MONOMER or MetaCyc_GJCN_2700_MONOMER or MetaCyc_GJCN_1067_MONOMER.
- H2O + ATP + L-glutamine zwitterion + N(2)-formyl-N(1)-(5-phospho-D-ribosyl)glycinamide(2-) ⇌ H(+) + 2-(Formamido)-N1-(5-prime-phosphoribosyl)acetamidine + ADP + L-glutamate + phosphate in the intracellular. 5'-Phosphoribosylformylglycinamide:L-glutamine amido-ligase (ADP-forming) (EC 6.3.5.3), encoded by CHY_1072 or CHY_1073 or CHY_1074 or MetaCyc_GJCN_1071_MONOMER or MetaCyc_GJCN_1072_MONOMER or MetaCyc_GJCN_1073_MONOMER.
- H(+) + ATP + 2-(Formamido)-N1-(5-prime-phosphoribosyl)acetamidine ⇌ H(+) + 5-amino-1-(5-phosphonato-D-ribosyl)imidazol-3-ium + ADP + phosphate in the intracellular. 2-(Formamido)-N1-(5-phosphoribosyl)acetamidine cyclo-ligase (ADP-forming) (EC 6.3.3.1), encoded by CHY_1076 or MetaCyc_GJCN_1075_MONOMER.
- 2 H(+) + 5-amino-1-(5-phosphonato-D-ribosyl)imidazole-4-carboxylate ⇌ CO(2) + 5-amino-1-(5-phosphonato-D-ribosyl)imidazol-3-ium in the intracellular. 1-(5-phospho-D-ribosyl)-5-amino-4-imidazolecarboxylate carboxy-lyase (EC 4.1.1.21), encoded by MetaCyc_GJCN_1068_MONOMER.
- 2 H(+) + 5-carboxylatoamino-1-(5-O-phosphonato-D-ribosyl)imidazole(3-) + ADP + phosphate ⇌ ATP + 5-amino-1-(5-phosphonato-D-ribosyl)imidazol-3-ium + bicarbonate in the intracellular. 5-amino-1-(5-phospho-D-ribosyl)imidazole:carbon-dioxide ligase (ADP-forming) (EC 6.3.4.18), no gene assigned.
- H(+) + CO(2) + 4-aminoimidazole ⇌ H(+) + 5-Amino-4-imidazole carboxylate in the intracellular. R04732 (EC 4.1.1.-), no gene assigned.
- H(+) + H(+) + H2O + 4-ureido-5-imidazole carboxylate ⇌ CO(2) + NH4(+) + 5-Amino-4-imidazole carboxylate in the intracellular. R04857 (EC 3.5.3.-), no gene assigned.
- 2 H(+) + carbamoyl phosphate(2-) + ADP ⇌ CO(2) + NH4(+) + ATP in the intracellular. ATP:carbamate phosphotransferase (EC 2.7.2.2), no gene assigned.
- H(+) + adenine + H2O ⇌ NH4(+) + hypoxanthine in the intracellular. Adenine aminohydrolase (EC 3.5.4.2), encoded by CHY_0689 or CHY_0699 or MetaCyc_GJCN_689_MONOMER or MetaCyc_GJCN_699_MONOMER.
- hypoxanthine + 5-phosphoribosyl diphosphate ⇌ diphosphate(3-) + IMP(2-) in the intracellular. IMP:diphosphate phospho-D-ribosyltransferase (EC 2.4.2.8), encoded by CHY_1067 or MetaCyc_GJCN_1066_MONOMER.
- H(+) + IMP(2-) + L-aspartate(1-) + GTP ⇌ 2 H(+) + GDP(2-) + N(6)-(1,2-dicarboxylatoethyl)-AMP(4-) + phosphate in the intracellular. IMP:L-aspartate ligase (GDP-forming) (EC 6.3.4.4), encoded by CHY_2670 or MetaCyc_GJCN_2669_MONOMER.
- AMP + fumarate(2-) ⇌ N(6)-(1,2-dicarboxylatoethyl)-AMP(4-) in the intracellular. N6-(1,2-dicarboxyethyl)AMP AMP-lyase (fumarate-forming) (EC 4.3.2.2), encoded by CHY_1070 or MetaCyc_GJCN_1069_MONOMER.
- H(+) + GMP(3-) + ATP ⇌ GDP(2-) + ADP in the intracellular. ATP:GMP phosphotransferase (EC 2.7.4.8), encoded by CHY_1488 or MetaCyc_GJCN_1487_MONOMER.
- A 3'-phosphopolynucleotide + phosphate ⇌ GDP(2-) + A 3'-phosphopolynucleotide in the intracellular. polyribonucleotide:phosphate guanylyltransferase (EC 2.7.7.8), encoded by CHY_1758.
- A 3'-phosphopolynucleotide + phosphate ⇌ A 3'-phosphopolynucleotide + ADP in the intracellular. polyribonucleotide:phosphate adenylyltransferase (EC 2.7.7.8), encoded by CHY_1758.
- ATP + A 3'-phosphopolynucleotide ⇌ diphosphate(3-) + A 3'-phosphopolynucleotide in the intracellular. ATP:polynucleotide adenylyltransferase (EC 2.7.7.19, 2.7.7.48, 2.7.7.6), encoded by CHY_1487 or CHY_2281 or CHY_2317 or CHY_2318.
- A 3'-phosphopolynucleotide + GTP ⇌ diphosphate(3-) + A 3'-phosphopolynucleotide in the intracellular. GTP:RNA guanylyltransferase (DNA-directed) (EC 2.7.7.48, 2.7.7.6), encoded by CHY_1487 or CHY_2281 or CHY_2317 or CHY_2318.
- diphosphate(3-) + DNA ⇌ dATP + DNA in the intracellular. Deoxyadenosine 5'-triphosphate:DNA deoxynucleotidyltransferase (DNA-directed) (EC 2.7.7.7), encoded by CHY_0051 or CHY_0405 or CHY_0959 or CHY_1137 or CHY_1650 or CHY_1772 or CHY_2036 or CHY_2675 or CHY_2709.
- thioredoxin + ATP ⇌ thioredoxin disulfide + H2O + dATP in the intracellular. 2'-Deoxyadenosine 5'-triphosphate:oxydized-thioredoxin 2'-oxidoreductase (EC 1.17.4.2), encoded by CHY_2051.
- ATP + dADP ⇌ dATP + ADP in the intracellular. ATP:dADP phosphotransferase (EC 2.7.4.6), encoded by CHY_0215 or CHY_1144 or MetaCyc_GJCN_216_MONOMER.
- pyruvate + dATP ⇌ H(+) + dADP + phosphoenolpyruvate in the intracellular. dATP:pyruvate 2-O-phosphotransferase (EC 2.7.1.40), encoded by CHY_1144 or CHY_0215.
- thioredoxin + ADP ⇌ thioredoxin disulfide + H2O + dADP in the intracellular. 2'-Deoxyadenosine 5'-diphosphate:oxidized-thioredoxin 2'-oxidoreductase (EC 1.17.4.1), encoded by CHY_0676 or MetaCyc_GJCN_676_MONOMER.
- dADP + ADP ⇌ ATP + dAMP in the intracellular. ATP:dAMP phosphotransferase (EC 2.7.4.11, 2.7.4.3), encoded by CHY_1340.
- H2O + dAMP ⇌ 2'-deoxyadenosine + phosphate in the intracellular. 2'-Deoxyadenosine 5'-monophosphate phosphohydrolase (EC 3.1.3.5), encoded by CHY_0957.
- H(+) + dAMP + ADP ⇌ ATP + 2'-deoxyadenosine in the intracellular. ATP:deoxyadenosine 5'-phosphotransferase (EC 2.7.1.74, 2.7.1.76), encoded by CHY_0957.
- thioredoxin + GTP ⇌ thioredoxin disulfide + H2O + dGTP(3-) in the intracellular. 2'-Deoxyguanosine 5'-triphosphate:oxydized-thioredoxin 2'-oxidoreductase (EC 1.17.4.2), encoded by CHY_2051.
- H(+) + ATP + dGDP ⇌ dGTP(3-) + ADP in the intracellular. ATP:dGDP phosphotransferase (EC 2.7.4.6), encoded by CHY_0215 or CHY_1144 or MetaCyc_GJCN_216_MONOMER.
- diphosphate(3-) + DNA ⇌ dGTP(3-) + DNA in the intracellular. Deoxyguanosine 5'-triphosphate:DNA deoxynucleotidyltransferase (DNA-directed) (EC 2.7.7.7), encoded by CHY_0051 or CHY_0405 or CHY_0959 or CHY_1137 or CHY_1650 or CHY_1772 or CHY_2036 or CHY_2675 or CHY_2709.
- pyruvate + dGTP(3-) ⇌ H(+) + dGDP + phosphoenolpyruvate in the intracellular. dGTP:pyruvate 2-O-phosphotransferase (EC 2.7.1.40), encoded by CHY_1144 or CHY_0215.
- adenine + 5-phosphoribosyl diphosphate ⇌ diphosphate(3-) + AMP in the intracellular. AMP:diphosphate phospho-D-ribosyltransferase (EC 2.4.2.7, 2.4.2.8), encoded by CHY_2027 or MetaCyc_GJCN_2026_MONOMER.
- 2 H(+) + diphosphate(3-) + GMP(3-) + AMP ⇌ NH4(+) + 5'-xanthylate(2-) + ATP in the intracellular. Xanthosine-5'-phosphate:ammonia ligase (AMP-forming) (EC 6.3.4.1, 6.3.5.2), encoded by CHY_1068 or MetaCyc_GJCN_1067_MONOMER.
- H(+) + H2O + guanine ⇌ NH4(+) + 9H-xanthine in the intracellular. Guanine aminohydrolase (EC 3.5.4.3), encoded by MetaCyc_GJCN_698_MONOMER.
- 9H-xanthine + 5-phosphoribosyl diphosphate ⇌ diphosphate(3-) + 5'-xanthylate(2-) in the intracellular. XMP:pyrophosphate phosphoribosyltransferase (EC 2.4.2.22, 2.4.2.8), encoded by CHY_1067.
- guanine + 5-phosphoribosyl diphosphate ⇌ diphosphate(3-) + GMP(3-) in the intracellular. GMP:diphosphate 5-phospho-alpha-D-ribosyltransferase (EC 2.4.2.22, 2.4.2.7, 2.4.2.8), encoded by CHY_1067 or CHY_2027 or MetaCyc_GJCN_1066_MONOMER.
- guanosine + phosphate ⇌ GMP(3-) + H2O in the intracellular. Guanosine 5'-monophosphate phosphohydrolase (EC 3.1.3.1, 3.1.3.2, 3.1.3.25, 3.1.3.31, 3.1.3.5, 3.1.3.6, 3.6.1.11), encoded by CHY_0957 or MetaCyc_GJCN_2487_MONOMER.
- H2O + GTP ⇌ H(+) + diphosphate(3-) + GMP(3-) in the intracellular. GTP diphosphohydrolase (diphosphate-forming) (EC 3.5.4.25, 3.6.1.19, 3.6.1.55, 3.6.1.8, 3.6.1.9), encoded by CHY_0315.
- H(+) + ATP + sulfate ⇌ diphosphate(3-) + adenosine 5'-phosphosulfate in the intracellular. ATP:sulfate adenylyltransferase (EC 2.7.7.4), encoded by CHY_2689 or MetaCyc_GJCN_2687_MONOMER.
- H(+) + 3'-phosphoadenosine-5'-phosphosulfate + ADP ⇌ adenosine 5'-phosphosulfate + ATP in the intracellular. ATP:adenylylsulfate 3'-phosphotransferase (EC 2.7.1.25), encoded by CHY_2693 or MetaCyc_GJCN_2691_MONOMER.
- H2O + ITP(3-) ⇌ H(+) + diphosphate(3-) + IMP(2-) in the intracellular. Inosine 5'-triphosphate pyrophosphohydrolase (EC 3.6.1.-, 3.6.1.19, 3.6.1.8), encoded by CHY_0315.
- inosine + phosphate ⇌ IMP(2-) + H2O in the intracellular. Inosine 5'-monophosphate phosphohydrolase (EC 3.1.3.1, 3.1.3.31, 3.1.3.5), encoded by CHY_0957 or MetaCyc_GJCN_2487_MONOMER.
- H(+) + NADH(2-) + 5'-xanthylate(2-) ⇌ IMP(2-) + H2O + NAD(+) in the intracellular. IMP:NAD+ oxidoreductase (EC 1.1.1.205), encoded by CHY_1176 or MetaCyc_GJCN_1175_MONOMER.
- IMP(2-) + H2O ⇌ 5-formamido-1-(5-phospho-D-ribosyl)imidazole-4-carboxamide(2-) in the intracellular. IMP 1,2-hydrolase (decyclizing) (EC 2.1.2.3, 3.5.4.10), encoded by CHY_1078 or MetaCyc_GJCN_1077_MONOMER.
- 10-formyltetrahydrofolate(2-) + 5-amino-1-(5-phospho-D-ribosyl)imidazole-4-carboxamide(2-) ⇌ 5-formamido-1-(5-phospho-D-ribosyl)imidazole-4-carboxamide(2-) + (6S)-5,6,7,8-tetrahydrofolate in the intracellular. 10-Formyltetrahydrofolate:5'-phosphoribosyl-5-amino-4-imidazolecarboxamide formyltransferase (EC 2.1.2.3), encoded by CHY_1078 or CHY_1077 or CHY_2385 or MetaCyc_GJCN_1077_MONOMER.
- ATP + 5-amino-1-(5-phospho-D-ribosyl)imidazole-4-carboxamide(2-) + formate ⇌ 5-formamido-1-(5-phospho-D-ribosyl)imidazole-4-carboxamide(2-) + ADP + phosphate in the intracellular. 5-formaminoimidazole-4-carboxamide-1-beta-D-ribofuranosyl 5'-monophosphate synthetase (EC 6.3.4.-), encoded by CHY_1078.
- H(+) + N(2)-formyl-N(1)-(5-phospho-D-ribosyl)glycinamide(2-) + (6S)-5,6,7,8-tetrahydrofolate ⇌ 10-formyltetrahydrofolate(2-) + N(1)-(5-phospho-D-ribosyl)glycinamide(1-) in the intracellular. 10-Formyltetrahydrofolate:5'-phosphoribosylglycinamide formyltransferase (EC 2.1.2.2), encoded by CHY_1077 or CHY_1078 or CHY_2385 or MetaCyc_GJCN_1076_MONOMER.
- H(+) + N(1)-(5-phospho-D-ribosyl)glycinamide(1-) + ADP + phosphate ⇌ glycine + ATP + 5-phosphonato-D-ribosylaminium(1-) in the intracellular. 5-Phospho-D-ribosylamine:glycine ligase (ADP-forming) (EC 6.3.4.13), encoded by CHY_1079 or MetaCyc_GJCN_1078_MONOMER.
- glycine + 5-formimidoyltetrahydrofolate(2-) ⇌ N-formimidoylglycine zwitterion + (6S)-5,6,7,8-tetrahydrofolate in the intracellular. 5-Formiminotetrahydrofolate:glycine N-formiminotransferase (EC 2.1.2.4), encoded by CHY_0695 or MetaCyc_GJCN_2581_MONOMER.
- hypoxanthine + D-ribose 5-phosphate ⇌ IMP(2-) + H2O in the intracellular. 5'-Inosinate phosphoribohydrolase (EC 3.2.2.12), encoded by CHY_1067.
- H2O + hypoxanthine + NAD(+) ⇌ H(+) + NADH(2-) + 9H-xanthine in the intracellular. hypoxanthine:NAD+ oxidoreductase (EC 1.1.1.204, 1.17.1.4), encoded by MetaCyc_GJCN_690_MONOMER.
- H(+) + 4-ureido-5-imidazole carboxylate ⇌ 9H-xanthine + H2O in the intracellular. R02141 (EC 3.5.2.-), no gene assigned.
- H(+) + diphosphate(3-) + 5'-xanthylate(2-) ⇌ XTP(3-) + H2O in the intracellular. XTP pyrophosphohydrolase (EC 3.6.1.-, 3.6.1.19), encoded by CHY_0315.
- dITP + H2O ⇌ H(+) + diphosphate(3-) + dIMP in the intracellular. 2'-Deoxyinosine-5'-triphosphate pyrophosphohydrolase (EC 3.6.1.-, 3.6.1.19), encoded by CHY_0315.
- 5-phosphoribosyl diphosphate + 5-amino-4-imidazolecarboxyamide ⇌ diphosphate(3-) + 5-amino-1-(5-phospho-D-ribosyl)imidazole-4-carboxamide(2-) in the intracellular. 1-(5'-Phosphoribosyl)-5-amino-4-imidazolecarboxamide:pyrophosphate phosphoribosyltransferase (EC 2.4.2.7), encoded by CHY_2027.
- (2S)-2-[5-amino-1-(5-O-phosphonato-beta-D-ribosyl)imidazole-4-carboxamido]succinate ⇌ 5-amino-1-(5-phospho-D-ribosyl)imidazole-4-carboxamide(2-) + fumarate(2-) in the intracellular. 1-(5'-Phosphoribosyl)-5-amino-4-(N-succinocarboxamide)-imidazole AMP-lyase (EC 4.3.2.2), encoded by CHY_1070 or MetaCyc_GJCN_1069_MONOMER.
- H(+) + guanosine 3',5'-bis(diphosphate) + H2O ⇌ diphosphate(3-) + GDP(2-) in the intracellular. guanosine-3',5'-bis(diphosphate) 3'-diphosphohydrolase (EC 3.1.7.2), encoded by MetaCyc_GJCN_2222_MONOMER.
- H(+) + GTP + ADP ⇌ ATP + GDP(2-) in the intracellular. ATP:GDP phosphotransferase (EC 2.7.4.6, 2.7.4.8), encoded by CHY_0215 or CHY_1144 or MetaCyc_GJCN_216_MONOMER.
- H(+) + H2O + GTP ⇌ H(+) + GDP(2-) + phosphate in the intracellular. GTP phosphohydrolase (EC 3.6.1.15, 3.6.1.3, 3.6.1.5, 3.6.5.-, 3.6.5.1, 3.6.5.2, 3.6.5.3, 3.6.5.4, 3.6.5.5, 3.6.5.6, 3.6.5.n1), encoded by MetaCyc_GJCN_371_MONOMER or MetaCyc_GJCN_2311_MONOMER or MetaCyc_GJCN_2326_MONOMER.
- H2O + 5'-xanthylate(2-) ⇌ xanthosine + phosphate in the intracellular. Xanthosine 5'-phosphate phosphohydrolase (EC 3.1.3.5), encoded by CHY_0957 or MetaCyc_GJCN_2487_MONOMER.
- H(+) + AMP + 5-phosphoribosyl diphosphate ⇌ ATP + D-ribose 5-phosphate in the intracellular. ATP:D-ribose-5-phosphate diphosphotransferase (EC 2.7.6.1), encoded by CHY_0193 or MetaCyc_GJCN_194_MONOMER.
- alpha-D-ribose 1-phosphate(2-) ⇌ D-ribose 5-phosphate in the intracellular. D-Ribose 1,5-phosphomutase (EC 5.4.2.2, 5.4.2.7), encoded by CHY_1963 or MetaCyc_GJCN_1962_MONOMER.
- H(+) + (2S)-2-[5-amino-1-(5-O-phosphonato-beta-D-ribosyl)imidazole-4-carboxamido]succinate + ADP + phosphate ⇌ ATP + L-aspartate(1-) + 5-amino-1-(5-phosphonato-D-ribosyl)imidazole-4-carboxylate in the intracellular. 1-(5-Phosphoribosyl)-5-amino-4-carboxyimidazole:L-aspartate ligase (ADP-forming) (EC 6.3.2.6), encoded by CHY_1071 or MetaCyc_GJCN_1070_MONOMER.
- 5-amino-1-(5-phosphonato-D-ribosyl)imidazole-4-carboxylate ⇌ 5-carboxylatoamino-1-(5-O-phosphonato-D-ribosyl)imidazole(3-) in the intracellular. 5-carboxyamino-1-(5-phospho-D-ribosyl)imidazole carboxymutase (EC 5.4.99.18), encoded by CHY_1069 or MetaCyc_GJCN_1068_MONOMER.
- ATP + ADP ⇌ ATP + ADP in the intracellular. ATP:ADP phosphatransferase (EC 2.4.2.12, 2.7.4.6, 3.6.4.10), encoded by CHY_0215 or CHY_1144.
- AMP + ATP ⇌ 2 ADP in the intracellular. ATP:AMP phosphotransferase (EC 2.7.4.3), encoded by CHY_1340 or MetaCyc_GJCN_1339_MONOMER.
- H(+) + ATP + IDP ⇌ ITP(3-) + ADP in the intracellular. ATP:IDP phosphotransferase (EC 2.7.4.6), encoded by CHY_0215.
- H2O + Allantoin ⇌ H(+) + allantoate in the intracellular. Allantoin amidohydrolase (EC 3.5.2.5), encoded by CHY_0678 or MetaCyc_GJCN_678_MONOMER.
- H2O + allantoate ⇌ urea + (-)-ureidoglycolate in the intracellular. Allantoate amidinohydrolase (EC 3.5.3.4), no gene assigned.
- 2 H(+) + guanosine 3',5'-bis(diphosphate) + phosphate ⇌ H(+) + guanosine 3'-diphosphate 5'-triphosphate + H2O in the intracellular. guanosine 3'-diphosphate 5'-triphosphate 5'-phosphohydrolase (EC 3.6.1.11, 3.6.1.40), encoded by CHY_0211.
- H(+) + AMP + guanosine 3'-diphosphate 5'-triphosphate ⇌ ATP + GTP in the intracellular. ATP:GTP 3'-diphosphotransferase (EC 2.7.6.5), encoded by CHY_2223 or MetaCyc_GJCN_2222_MONOMER.
- H2O + 2',3'-cyclic GMP ⇌ H(+) + 3'-GMP in the intracellular. 2',3'-Cyclic GMP 3'-nucleotidohydrolase (EC 3.1.4.16), encoded by CHY_2488.
- H2O + 2',3'-cyclic AMP ⇌ H(+) + 3'-AMP in the intracellular. 2',3'-Cyclic AMP 3'-nucleotidohydrolase (EC 3.1.4.16), encoded by CHY_2488.
- dIDP + ATP ⇌ dITP + ADP in the intracellular. ATP:dIDP phosphotransferase (EC 2.7.4.6), encoded by CHY_0215.
- H(+) + AMP + ADP ⇌ adenosine + ATP in the intracellular. ATP:adenosine 5'-phosphotransferase (EC 2.7.1.20, 2.7.1.74), encoded by CHY_0957.
- adenosine + phosphate ⇌ AMP + H2O in the intracellular. Adenosine 5'-monophosphate phosphohydrolase (EC 3.1.3.1, 3.1.3.2, 3.1.3.31, 3.1.3.5, 3.1.3.6, 3.6.1.11, 3.6.1.5, 3.6.1.9), encoded by CHY_0957 or MetaCyc_GJCN_2487_MONOMER.
- adenosine + phosphate ⇌ adenine + alpha-D-ribose 1-phosphate(2-) in the intracellular. Adenosine:phosphate alpha-D-ribosyltransferase (EC 2.4.2.1, 2.4.2.28), no gene assigned.
- guanine + alpha-D-ribose 1-phosphate(2-) ⇌ guanosine + phosphate in the intracellular. guanosine:phosphate alpha-D-ribosyltransferase (EC 2.4.2.1, 2.4.2.15), no gene assigned.

Genes: CHY_1144, CHY_0215, MetaCyc_GJCN_1143_MONOMER, CHY_0193, MetaCyc_GJCN_194_MONOMER, CHY_1963, MetaCyc_GJCN_1962_MONOMER, CHY_0676, CHY_1075, MetaCyc_GJCN_1074_MONOMER, CHY_1079, MetaCyc_GJCN_1078_MONOMER, CHY_1077, CHY_1078, CHY_2385, MetaCyc_GJCN_1076_MONOMER, CHY_1076, MetaCyc_GJCN_1075_MONOMER, MetaCyc_GJCN_1077_MONOMER, CHY_1070, MetaCyc_GJCN_1069_MONOMER, CHY_1071, MetaCyc_GJCN_1070_MONOMER, CHY_1758, CHY_1487, CHY_2281, CHY_2317, CHY_2318, CHY_2051, CHY_0051, CHY_0405, CHY_0959, CHY_1137, CHY_1650, CHY_1772, CHY_2036, CHY_2675, CHY_2709, MetaCyc_GJCN_216_MONOMER, MetaCyc_GJCN_676_MONOMER, CHY_1340, MetaCyc_GJCN_1339_MONOMER, CHY_2670, MetaCyc_GJCN_2669_MONOMER, CHY_0957, MetaCyc_GJCN_2487_MONOMER, CHY_2027, MetaCyc_GJCN_2026_MONOMER, CHY_0689, CHY_0699, MetaCyc_GJCN_689_MONOMER, MetaCyc_GJCN_699_MONOMER, CHY_1176, MetaCyc_GJCN_1175_MONOMER, CHY_1068, MetaCyc_GJCN_1067_MONOMER, MetaCyc_GJCN_717_MONOMER, MetaCyc_GJCN_2700_MONOMER, CHY_1067, MetaCyc_GJCN_1066_MONOMER, CHY_1488, MetaCyc_GJCN_1487_MONOMER, CHY_0678, MetaCyc_GJCN_678_MONOMER, CHY_0211, CHY_2223, MetaCyc_GJCN_2222_MONOMER, CHY_2689, MetaCyc_GJCN_2687_MONOMER, CHY_2693, MetaCyc_GJCN_2691_MONOMER, CHY_1072, CHY_1073, CHY_1074, MetaCyc_GJCN_1071_MONOMER, MetaCyc_GJCN_1072_MONOMER, MetaCyc_GJCN_1073_MONOMER, CHY_0315, CHY_2488, CHY_0453, CHY_1069, MetaCyc_GJCN_1068_MONOMER, CHY_0695, MetaCyc_GJCN_2581_MONOMER, MetaCyc_GJCN_698_MONOMER, MetaCyc_GJCN_371_MONOMER, MetaCyc_GJCN_2311_MONOMER, MetaCyc_GJCN_2326_MONOMER, MetaCyc_GJCN_690_MONOMER